AGORA2 Enterococcus faecium H17575: Pentose and glucuronate interconversions
Organism: Enterococcus faecium H17575
9 reactions and 8 genes.

1. L-arabinitol:NADP oxidoreductase (ABTOXy), EC 1.1.1.21
   L-arabinitol + NADP+ <-> L-arabinose + H+ + NADPH  (cytosol)
   Genes: SIA_RS10600
   MetaNetX MNXR757

2. L-arabinose isomerase (ARAI), EC 5.3.1.4
   L-arabinose <-> L-Ribulose  (cytosol)
   Genes: SIA_RS06045
   MetaNetX MNXR5440

3. glucuronate isomerase (D-glucuronate) (GUI1), EC 5.3.1.12
   D-glucuronate <-> D-Fructuronate  (cytosol)
   Genes: SIA_RS15500
   MetaNetX MNXR2849

4. Mannonate oxidoreductase (MANAO), EC 1.1.1.57
   D-Mannonate + NAD+ <-> D-Fructuronate + H+ + NADH  (cytosol)
   Genes: SIA_RS08855
   MetaNetX MNXR3421

5. glucuronate isomerase (D-galacturonate) (GUI2), EC 5.3.1.12
   D-Galacturonate <-> D-Tagaturonate  (cytosol)
   Genes: SIA_RS15500
   MetaNetX MNXR84894

6. tagaturonate reductase (TAGURr), EC 1.1.1.58
   D-Altronate + NAD+ <-> H+ + NADH + D-Tagaturonate  (cytosol)
   Genes: SIA_RS15510
   MetaNetX MNXR4977

7. D-mannonate hydrolyase (MNNH), EC 4.2.1.8
   D-Mannonate -> 2-Dehydro-3-deoxy-D-gluconate + H2O  (cytosol)
   Genes: SIA_RS08860
   MetaNetX MNXR3617

8. L-ribulose-5-phosphate 3-epimerase (RB5PE), EC 5.1.3.22, 5.-.-.-
   L-Ribulose 5-phosphate <-> L-Xylulose 5-phosphate  (cytosol)
   Genes: 1157446.3.910_38.peg
   MetaNetX MNXR5347

9. L-ribulose-phosphate 4-epimerase (RBP4E), EC 5.1.3.4
   L-Ribulose 5-phosphate <-> D-xylulose 5-phosphate(2-)  (cytosol)
   Genes: SIA_RS06040
   MetaNetX MNXR4588